One subsystem of AGORA2 Bacteroides vulgatus ERR1203951, a genome-scale metabolic model of Bacteroides vulgatus ERR1203951, version 2.01: 6 reactions and 13 genes.

1. Acetoacetyl Coenzyme A:Acetate Coa-Transferase, EC 6.2.1.16
   Acetoacetate + ATP + CoA → Acetoacetyl-CoA + AMP + Diphosphate  (cytosol)
   Genes: (ERR1203951.contigs.RAST.CDS.4225 or ERR1203951.contigs.RAST.CDS.2196 or ERR1203951.contigs.RAST.CDS.656 or ERR1203951.contigs.RAST.CDS.2015 or ERR1203951.contigs.RAST.CDS.3304 or ERR1203951.contigs.RAST.CDS.1133 or ERR1203951.contigs.RAST.CDS.5133) and unknown gene
   Rhea 16120; KEGG R01357; MetaNetX MNXR95136

2. Methylmalonyl-CoA mutase, EC 5.4.99.2
   Succinyl-CoA ⇌ (R)-methylmalonyl-CoA(5-)  (cytosol)
   Genes: ERR1203951.contigs.RAST.CDS.3953
   MetaNetX MNXR3604

3. methylmalonyl-CoA epimerase, EC 5.1.99.1
   (R)-methylmalonyl-CoA(5-) ⇌ (S)-methylmalonyl-CoA(5-)  (cytosol)
   Genes: ERR1203951.contigs.RAST.CDS.772
   MetaNetX MNXR83385

4. 2-Oxobutanoate formate lyase, EC 2.3.1.54
   2-Oxobutanoate + CoA → Formate + Propanoyl-CoA  (cytosol)
   Genes: ERR1203951.contigs.RAST.CDS.427 or ERR1203951.contigs.RAST.CDS.1709
   MetaNetX MNXR3938

5. Phosphate acetyltransferase, EC 2.3.1.8
   phosphate + Propanoyl-CoA → CoA + Propanoyl phosphate  (cytosol)
   Genes: ERR1203951.contigs.RAST.CDS.1090
   MetaNetX MNXR4501

6. Propionate kinase, EC 2.7.2.1
   ADP + Propanoyl phosphate ⇌ ATP + Propionate  (cytosol)
   Genes: ERR1203951.contigs.RAST.CDS.1091
   MetaNetX MNXR4375

Subsystem: Propanoate metabolism